mannitol cycle in Streptococcus danieliae
Subsystem of Streptococcus_danieliae_DSM22233.comb (thh32/MiMiC2), a genome-scale metabolic model of Streptococcus danieliae. It holds 3 reactions.
The model file names no subsystems; reactions are grouped by the subsystem or pathway that their identifiers have in BiGG, VMH, KEGG or MetaCyc, so a group may be only a fragment of its pathway.

reaction | equation | compartment | EC | gene rule | PMID
ATP:D-fructose 6-phosphotransferase | ATP + D-Fructose → H+ + ADP + D-fructose-6-phosphate | cytosol | 2.7.1.4 | - | -
ATP:D-fructose 6-phosphotransferase | ATP + D-Fructose → H+ + ADP + 6-O-phosphonato-beta-D-fructofuranose | cytosol | 2.7.1.4 | - | -
ATP:D-fructose 6-phosphotransferase | ATP + FRUCTOSE → H+ + ADP + 6-O-phosphonato-beta-D-fructofuranose | cytosol | 2.7.1.4 | - | -